One subsystem of AGORA2 Streptococcus mutans R221, a genome-scale metabolic model of Streptococcus mutans R221, version 2.01: 10 reactions and 1 gene.

1. adenosylcobyric acid synthase (glutamine-hydrolysing), EC 6.3.5.10
   Adenosyl cobyrinate diamide + 4 ATP + 4 L-glutamine + 4 H2O → adenosyl-cobyric acid + 4 ADP + 4 L-glutamate + 4 H+ + 4 phosphate  (cytosol)
   Genes: 857101.3.1641.peg

2. Cobinamide adenyltransferase, EC 2.5.1.17
   ATP + Cobinamide + H+ ⇌ Adenosyl cobinamide + triphosphate(5-)  (cytosol)

3. Adenosyl cobinamide kinase (GTP), EC 2.7.1.156
   Adenosyl cobinamide + GTP → Adenosyl cobinamide phosphate + GDP + H+  (cytosol)

4. Adenosyl cobinamide phosphate guanyltransferase, EC 2.7.1.156
   Adenosyl cobinamide phosphate + GTP + H+ → Adenosine-GDP-cobinamide + Diphosphate  (cytosol)

5. Adenosylcobalamin 5-phosphate synthase, EC 3.1.3.73
   Adenosine-GDP-cobinamide + N1-(alpha-D-ribosyl)-5,6-dimethylbenzimidazole → Adenosylcobalamin + GMP + H+  (cytosol)

6. protoporphyrinogen oxidase (anaerobic), EC 1.3.3.4
   3 Fumarate + Protoporphyrinogen IX → Protoporphyrin + 3 Succinate  (cytosol)

7. alpha-ribazole 5-phosphate phosphatase, EC 3.1.3.-
   N1-(5-Phospho-alpha-D-ribosyl)-5,6-dimethylbenzimidazole + H2O → phosphate + N1-(alpha-D-ribosyl)-5,6-dimethylbenzimidazole  (cytosol)

8. uroporphyrinogen methyltransferase, EC 2.1.1.107
   2 S-Adenosyl-L-methionine + Uroporphyrinogen III → 2 S-Adenosyl-L-homocysteine + dihydrosirohydrochlorin + H+  (cytosol)

9. sirohydrochlorin dehydrogenase (NAD), EC 1.3.1.76, 2.1.1.107
   dihydrosirohydrochlorin + NAD+ → H+ + NADH + sirohydrochlorin  (cytosol)

10. sirohydrochlorin ferrochelatase, EC 2.1.1.107, 1.3.1.76, 4.99.1.4
   Fe2+ + sirohydrochlorin → 3 H+ + Siroheme  (cytosol)

Subsystem: Vitamin B12 metabolism